One subsystem of AGORA2 Eubacterium sp 14 2, a genome-scale metabolic model of Eubacterium sp 14 2, version 2.01: 4 reactions and 1 gene.

reaction | equation | compartment | EC | gene rule | PMID
Glycochenodeoxycholate hydrolysis by bile salt hydrolase (EC 3.5.1.24) | glycochenodeoxycholate + Water → chenodeoxycholate + Glycine + proton | extracellular space | - | 1235790.3.3469_18.peg | -
Glycocholate hydrolysis by bile salt hydrolase (EC 3.5.1.24) | glycocholate + Water → Cholate + Glycine + proton | extracellular space | - | 1235790.3.3469_18.peg | -
Taurochenodeoxycholate hydrolysis by bile salt hydrolase (EC 3.5.1.24, EC 3.5.1.74) | Water + taurochenodeoxycholate → chenodeoxycholate + proton + Taurine | extracellular space | - | 1235790.3.3469_18.peg | -
Taurocholate hydrolysis by bile salt hydrolase (EC 3.5.1.24) | Water + taurocholate → Cholate + proton + Taurine | extracellular space | - | 1235790.3.3469_18.peg | -

Subsystem: Bile acid metabolism